blankName (saracardoso/Metabolic_Models): Transport reactions (part 4 of 21)
Organism: Homo sapiens
4034 reactions and 586 genes.

495. MAR05613
   alanine [extracellular] + Na+ [extracellular] + valine [cytosol] -> alanine [cytosol] + Na+ [cytosol] + valine [extracellular]
   Genes: SLC7A6 or SLC7A5
   Evidence: PMID 14770309, 14770310

496. MAR05768
   alanine [cytosol] + Na+ [extracellular] + valine [extracellular] -> alanine [extracellular] + Na+ [cytosol] + valine [cytosol]
   Genes: SLC7A6
   Evidence: PMID 14770309, 14770310

497. MAR05614
   alanine [extracellular] + Na+ [extracellular] + threonine [cytosol] -> alanine [cytosol] + Na+ [cytosol] + threonine [extracellular]
   Genes: SLC7A6 or SLC1A5 or SLC1A4
   Evidence: PMID 14770309, 14770310

498. MAR05783
   alanine [cytosol] + Na+ [extracellular] + threonine [extracellular] -> alanine [extracellular] + Na+ [cytosol] + threonine [cytosol]
   Genes: SLC7A6 or SLC1A5 or SLC1A4
   Evidence: PMID 14770309, 14770310

499. MAR05615
   alanine [extracellular] + homoserine [cytosol] + Na+ [extracellular] -> alanine [cytosol] + homoserine [extracellular] + Na+ [cytosol]
   Genes: SLC7A6 or SLC7A5
   Evidence: PMID 14770309, 14770310

500. MAR05798
   alanine [cytosol] + homoserine [extracellular] + Na+ [extracellular] -> alanine [extracellular] + homoserine [cytosol] + Na+ [cytosol]
   Genes: SLC7A6
   Evidence: PMID 14770309, 14770310

501. MAR05616
   alanine [extracellular] + isoleucine [cytosol] + Na+ [extracellular] -> alanine [cytosol] + isoleucine [extracellular] + Na+ [cytosol]
   Genes: SLC7A6 or SLC7A5
   Evidence: PMID 14770309, 14770310

502. MAR05813
   alanine [cytosol] + isoleucine [extracellular] + Na+ [extracellular] -> alanine [extracellular] + isoleucine [cytosol] + Na+ [cytosol]
   Genes: SLC7A6
   Evidence: PMID 14770309, 14770310

503. MAR05832
   alanine [extracellular] + lysine [cytosol] + Na+ [extracellular] -> alanine [cytosol] + lysine [extracellular] + Na+ [cytosol]
   Genes: SLC7A6
   Evidence: PMID 14770309, 14770310

504. MAR05908
   alanine [cytosol] + lysine [extracellular] -> alanine [extracellular] + lysine [cytosol]
   Genes: SLC7A9 and SLC7A6 and SLC3A1
   Evidence: PMID 14770309, 14770310

505. MAR05833
   alanine [extracellular] + arginine [cytosol] + Na+ [extracellular] -> alanine [cytosol] + arginine [extracellular] + Na+ [cytosol]
   Genes: SLC7A6
   Evidence: PMID 14770309, 14770310

506. MAR05924
   alanine [cytosol] + arginine [extracellular] -> alanine [extracellular] + arginine [cytosol]
   Genes: SLC7A9 and SLC7A6 and SLC3A1
   Evidence: PMID 14770309, 14770310

507. MAR05834
   alanine [extracellular] + Na+ [extracellular] + ornithine [cytosol] -> alanine [cytosol] + Na+ [cytosol] + ornithine [extracellular]
   Genes: SLC7A6
   Evidence: PMID 14770309, 14770310

508. MAR05940
   alanine [cytosol] + ornithine [extracellular] -> alanine [extracellular] + ornithine [cytosol]
   Genes: SLC7A9 and SLC7A6 and SLC3A1
   Evidence: PMID 14770309, 14770310

509. MAR05835
   alanine [extracellular] + histidine [cytosol] + Na+ [extracellular] -> alanine [cytosol] + histidine [extracellular] + Na+ [cytosol]
   Genes: SLC7A6
   Evidence: PMID 14770309, 14770310

510. MAR05956
   alanine [cytosol] + histidine [extracellular] -> alanine [extracellular] + histidine [cytosol]
   Genes: SLC7A9 and SLC7A6 and SLC3A1
   Evidence: PMID 14770309, 14770310

511. MAR05836
   alanine [extracellular] + citrulline [cytosol] + Na+ [extracellular] -> alanine [cytosol] + citrulline [extracellular] + Na+ [cytosol]
   Genes: SLC7A6
   Evidence: PMID 14770309, 14770310

512. MAR05972
   alanine [cytosol] + citrulline [extracellular] -> alanine [extracellular] + citrulline [cytosol]
   Genes: SLC7A9 and SLC7A6 and SLC3A1
   Evidence: PMID 14770309, 14770310

513. MAR06372
   alanine [extracellular] + H+ [extracellular] -> alanine [cytosol] + H+ [cytosol]
   Genes: SLC36A1 or SLC36A4 or SLC36A3 or SLC36A2
   Evidence: PMID 12748860 Closed in the default model.

514. MAR05113
   alanine [cytosol] -> alanine [mitochondria]
   Genes: SFXN1
   Evidence: PMID 30442778

515. MAR04790
   alanine [cytosol] <-> alanine [peroxisome]

516. L-Alanine Reversible Transport via Proton Symport, Lysosomal
   alanine [lysosome] + H+ [lysosome] <-> alanine [cytosol] + H+ [cytosol]
   Genes: SLC36A1
   Evidence: PMID 11390972, 11959859

517. Transport of L-Cystine in Exchange of L-Alanine by B0, +At Transporter
   alanine [cytosol] + cystine [extracellular] -> alanine [extracellular] + cystine [cytosol]
   Genes: SLC7A9 and SLC3A1
   Evidence: PMID 10958334, 19184091, 18195088, 11546643 Closed in the default model.

518. MAR09605
   alanine [extracellular] + H+ [cytosol] + Na+ [extracellular] -> alanine [cytosol] + H+ [extracellular] + Na+ [cytosol]
   Genes: SLC38A5

519. Transport of Alanine by Y+Lat1 Or Y+Lat2 with Symporter of H
   alanine [extracellular] + arginine [cytosol] + H+ [extracellular] -> alanine [cytosol] + arginine [extracellular] + H+ [cytosol]
   Genes: (SLC7A6 and SLC3A2) or (SLC7A7 and SLC3A2)
   Evidence: PMID 11546643, 18195088

520. MAR05068
   arginine [extracellular] -> arginine [cytosol]
   Genes: SLC7A2 or SLC38A4 or SLC7A1 or SLC7A3
   Evidence: PMID 17466261, 7718542, 10049700, 10072483, 10391915, 10574970, 11004451, 11311135, 11389679, 11557028, 11564694, 11742812, 11827462, 12117417, 12824232, 14574404, 14770310, 7690540, 9751058, 9759917, 12883891, 16288981, 1904693, 4424190, 6432599, 9868191, 15465786, 16082501 Closed in the default model.

521. MAR05578
   arginine [cytosol] + lysine [extracellular] <-> arginine [extracellular] + lysine [cytosol]
   Genes: SLC7A6 or SLC7A5 or SLC3A2
   Evidence: PMID 14770309, 14770310

522. MAR05582
   arginine [cytosol] + ornithine [extracellular] <-> arginine [extracellular] + ornithine [cytosol]
   Genes: SLC7A6 or SLC7A5
   Evidence: PMID 14770309, 14770310

523. MAR05583
   arginine [cytosol] + histidine [extracellular] <-> arginine [extracellular] + histidine [cytosol]
   Genes: SLC7A6 or SLC7A5
   Evidence: PMID 14770309, 14770310

524. MAR05584
   arginine [cytosol] + citrulline [extracellular] <-> arginine [extracellular] + citrulline [cytosol]
   Genes: SLC7A6 or SLC7A5
   Evidence: PMID 14770309, 14770310

525. MAR05923
   arginine [extracellular] + glycine [cytosol] -> arginine [cytosol] + glycine [extracellular]
   Genes: SLC7A9 and SLC7A6 and SLC3A1
   Evidence: PMID 14770309, 14770310

526. MAR05828
   arginine [cytosol] + glycine [extracellular] + Na+ [extracellular] -> arginine [extracellular] + glycine [cytosol] + Na+ [cytosol]
   Genes: SLC7A6
   Evidence: PMID 14770309, 14770310

527. MAR05925
   arginine [extracellular] + glutamine [cytosol] -> arginine [cytosol] + glutamine [extracellular]
   Genes: SLC7A9 and SLC7A6 and SLC3A1
   Evidence: PMID 14770309, 14770310

528. MAR05838
   arginine [cytosol] + glutamine [extracellular] + Na+ [extracellular] -> arginine [extracellular] + glutamine [cytosol] + Na+ [cytosol]
   Genes: SLC7A6
   Evidence: PMID 14770309, 14770310

529. MAR05926
   arginine [extracellular] + serine [cytosol] -> arginine [cytosol] + serine [extracellular]
   Genes: SLC7A9 and SLC7A6 and SLC3A1
   Evidence: PMID 14770309, 14770310

530. MAR05843
   arginine [cytosol] + Na+ [extracellular] + serine [extracellular] -> arginine [extracellular] + Na+ [cytosol] + serine [cytosol]
   Genes: SLC7A6
   Evidence: PMID 14770309, 14770310

531. MAR05927
   arginine [extracellular] + methionine [cytosol] -> arginine [cytosol] + methionine [extracellular]
   Genes: SLC7A9 and SLC7A6 and SLC3A1
   Evidence: PMID 14770309, 14770310

532. MAR05848
   arginine [cytosol] + methionine [extracellular] + Na+ [extracellular] -> arginine [extracellular] + methionine [cytosol] + Na+ [cytosol]
   Genes: SLC7A6
   Evidence: PMID 14770309, 14770310

533. MAR05928
   arginine [extracellular] + tryptophan [cytosol] -> arginine [cytosol] + tryptophan [extracellular]
   Genes: SLC7A9 and SLC7A6 and SLC3A1
   Evidence: PMID 14770309, 14770310

534. MAR05853
   arginine [cytosol] + Na+ [extracellular] + tryptophan [extracellular] -> arginine [extracellular] + Na+ [cytosol] + tryptophan [cytosol]
   Genes: SLC7A6
   Evidence: PMID 14770309, 14770310

535. MAR05929
   arginine [extracellular] + phenylalanine [cytosol] -> arginine [cytosol] + phenylalanine [extracellular]
   Genes: SLC7A9 and SLC7A6 and SLC3A1
   Evidence: PMID 14770309, 14770310

536. MAR05858
   arginine [cytosol] + Na+ [extracellular] + phenylalanine [extracellular] -> arginine [extracellular] + Na+ [cytosol] + phenylalanine [cytosol]
   Genes: SLC7A6
   Evidence: PMID 14770309, 14770310

537. MAR05930
   arginine [extracellular] + tyrosine [cytosol] -> arginine [cytosol] + tyrosine [extracellular]
   Genes: SLC7A9 and SLC7A6 and SLC3A1
   Evidence: PMID 14770309, 14770310

538. MAR05863
   arginine [cytosol] + Na+ [extracellular] + tyrosine [extracellular] -> arginine [extracellular] + Na+ [cytosol] + tyrosine [cytosol]
   Genes: SLC7A6
   Evidence: PMID 14770309, 14770310

539. MAR05931
   arginine [extracellular] + cysteine [cytosol] -> arginine [cytosol] + cysteine [extracellular]
   Genes: SLC7A9 and SLC7A6 and SLC3A1
   Evidence: PMID 14770309, 14770310

540. MAR05868
   arginine [cytosol] + cysteine [extracellular] + Na+ [extracellular] -> arginine [extracellular] + cysteine [cytosol] + Na+ [cytosol]
   Genes: SLC7A6
   Evidence: PMID 14770309, 14770310

541. MAR05932
   arginine [extracellular] + leucine [cytosol] -> arginine [cytosol] + leucine [extracellular]
   Genes: SLC7A9 and SLC7A6 and SLC3A1
   Evidence: PMID 14770309, 14770310

542. MAR05873
   arginine [cytosol] + leucine [extracellular] + Na+ [extracellular] -> arginine [extracellular] + leucine [cytosol] + Na+ [cytosol]
   Genes: SLC7A6 or SLC7A7 or SLC3A2
   Evidence: PMID 14770309, 14770310

543. MAR05933
   arginine [extracellular] + proline [cytosol] -> arginine [cytosol] + proline [extracellular]
   Genes: SLC7A9 and SLC7A6 and SLC3A1
   Evidence: PMID 14770309, 14770310

544. MAR05878
   arginine [cytosol] + Na+ [extracellular] + proline [extracellular] -> arginine [extracellular] + Na+ [cytosol] + proline [cytosol]
   Genes: SLC7A6
   Evidence: PMID 14770309, 14770310

545. MAR05934
   arginine [extracellular] + asparagine [cytosol] -> arginine [cytosol] + asparagine [extracellular]
   Genes: SLC7A9 and SLC7A6 and SLC3A1
   Evidence: PMID 14770309, 14770310

546. MAR05883
   arginine [cytosol] + asparagine [extracellular] + Na+ [extracellular] -> arginine [extracellular] + asparagine [cytosol] + Na+ [cytosol]
   Genes: SLC7A6
   Evidence: PMID 14770309, 14770310

547. MAR05935
   arginine [extracellular] + valine [cytosol] -> arginine [cytosol] + valine [extracellular]
   Genes: SLC7A9 and SLC7A6 and SLC3A1
   Evidence: PMID 14770309, 14770310

548. MAR05888
   arginine [cytosol] + Na+ [extracellular] + valine [extracellular] -> arginine [extracellular] + Na+ [cytosol] + valine [cytosol]
   Genes: SLC7A6
   Evidence: PMID 14770309, 14770310

549. MAR05936
   arginine [extracellular] + threonine [cytosol] -> arginine [cytosol] + threonine [extracellular]
   Genes: SLC7A9 and SLC7A6 and SLC3A1
   Evidence: PMID 14770309, 14770310

550. MAR05893
   arginine [cytosol] + Na+ [extracellular] + threonine [extracellular] -> arginine [extracellular] + Na+ [cytosol] + threonine [cytosol]
   Genes: SLC7A6
   Evidence: PMID 14770309, 14770310

551. MAR05937
   arginine [extracellular] + homoserine [cytosol] -> arginine [cytosol] + homoserine [extracellular]
   Genes: SLC7A9 and SLC7A6 and SLC3A1
   Evidence: PMID 14770309, 14770310

552. MAR05898
   arginine [cytosol] + homoserine [extracellular] + Na+ [extracellular] -> arginine [extracellular] + homoserine [cytosol] + Na+ [cytosol]
   Genes: SLC7A6
   Evidence: PMID 14770309, 14770310

553. MAR05938
   arginine [extracellular] + isoleucine [cytosol] -> arginine [cytosol] + isoleucine [extracellular]
   Genes: SLC7A9 and SLC7A6 and SLC3A1
   Evidence: PMID 14770309, 14770310

554. MAR05903
   arginine [cytosol] + isoleucine [extracellular] + Na+ [extracellular] -> arginine [extracellular] + isoleucine [cytosol] + Na+ [cytosol]
   Genes: SLC7A6
   Evidence: PMID 14770309, 14770310

555. MAR08629
   arginine [extracellular] + Na+ [extracellular] -> arginine [cytosol] + Na+ [cytosol]
   Genes: SLC6A14 Closed in the default model.

556. MAR06299
   arginine [cytosol] + lysine [mitochondria] + H+ [inner mitochondria] -> arginine [mitochondria] + H+ [mitochondria] + lysine [cytosol]
   Genes: SLC25A2
   Evidence: PMID 14598172 Closed in the default model.

557. MAR06300
   arginine [mitochondria] + lysine [cytosol] + H+ [inner mitochondria] -> arginine [cytosol] + H+ [mitochondria] + lysine [mitochondria]
   Genes: SLC25A2
   Evidence: PMID 14598172 Closed in the default model.

558. MAR06308
   arginine [cytosol] + ornithine [mitochondria] + H+ [inner mitochondria] -> arginine [mitochondria] + H+ [mitochondria] + ornithine [cytosol]
   Genes: SLC25A15 or SLC25A2
   Evidence: PMID 14598172 Closed in the default model.

559. MAR06307
   arginine [mitochondria] + ornithine [cytosol] + H+ [inner mitochondria] -> arginine [cytosol] + H+ [mitochondria] + ornithine [mitochondria]
   Genes: SLC25A15 or SLC25A2
   Evidence: PMID 14598172 Closed in the default model.

560. MAR06310
   arginine [cytosol] + histidine [mitochondria] + H+ [inner mitochondria] -> arginine [mitochondria] + H+ [mitochondria] + histidine [cytosol]
   Genes: SLC25A2
   Evidence: PMID 14598172 Closed in the default model.

561. MAR06309
   arginine [mitochondria] + H+ [cytosol] + histidine [cytosol] -> arginine [cytosol] + H+ [mitochondria] + histidine [mitochondria]
   Genes: SLC25A2
   Evidence: PMID 14598172 Closed in the default model.

562. MAR06312
   arginine [cytosol] + citrulline [mitochondria] + H+ [inner mitochondria] -> arginine [mitochondria] + citrulline [cytosol] + H+ [mitochondria]
   Genes: SLC25A2
   Evidence: PMID 14598172 Closed in the default model.

563. MAR06311
   arginine [mitochondria] + citrulline [cytosol] + H+ [cytosol] -> arginine [cytosol] + citrulline [mitochondria] + H+ [mitochondria]
   Genes: SLC25A2
   Evidence: PMID 14598172 Closed in the default model.

564. MAR06323
   arginine [cytosol] + H+ [inner mitochondria] -> arginine [mitochondria] + H+ [mitochondria]
   Genes: SLC25A15 or SLC25A2
   Evidence: PMID 14598172, 18406340 Closed in the default model.

565. MAR06324
   arginine [mitochondria] + H+ [cytosol] -> arginine [cytosol] + H+ [mitochondria]
   Genes: SLC25A15 or SLC25A2
   Evidence: PMID 14598172, 8132483 Closed in the default model.

566. Arginine Mitochondrial Transport via Ornithine Carrier, EC 4.3.2.1
   arginine [cytosol] + H+ [mitochondria] -> arginine [mitochondria] + H+ [cytosol]
   Genes: SLC25A15 or SLC25A2
   Evidence: PMID 14598172 Closed in the default model.

567. Transport of Glutamine by Y+Lat1 Or Y+Lat2 with Symporter of H
   arginine [cytosol] + glutamine [extracellular] + H+ [extracellular] -> arginine [extracellular] + glutamine [cytosol] + H+ [cytosol]
   Genes: (SLC7A6 and SLC3A2) or (SLC7A7 and SLC3A2)
   Evidence: PMID 11546643, 18195088

568. MAR09592
   arginine [extracellular] + chloride [extracellular] + 2 Na+ [extracellular] -> arginine [cytosol] + chloride [cytosol] + 2 Na+ [cytosol]
   Genes: SLC6A9 or SLC6A14 Closed in the default model.

569. Transport of L-Histidine by Y+Lat1 Or Y+Lat2 Transporters
   arginine [cytosol] + histidine [extracellular] + Na+ [extracellular] -> arginine [extracellular] + histidine [cytosol] + Na+ [cytosol]
   Genes: (SLC7A6 and SLC3A2) or (SLC7A7 and SLC3A2)
   Evidence: PMID 11546643, 18195088

570. Arginine Transport by B0At3
   arginine [extracellular] + chloride [extracellular] + Na+ [extracellular] -> arginine [cytosol] + chloride [cytosol] + Na+ [cytosol]
   Genes: CLTRN and SLC6A18 Closed in the default model.

571. Transport of Histidine by Y+Lat1 Or Y+Lat2 with Symporter of H
   arginine [cytosol] + H+ [extracellular] + histidine [extracellular] -> arginine [extracellular] + H+ [cytosol] + histidine [cytosol]
   Genes: (SLC7A6 and SLC3A2) or (SLC7A7 and SLC3A2)
   Evidence: PMID 11546643, 18195088

572. Putrescine Export via Putrescine/Arginine Exchanger, EC 3.6.3.44
   arginine [extracellular] + putrescine [cytosol] -> arginine [cytosol] + putrescine [extracellular]
   Genes: SLC7A7 and SLC3A2

573. Transport of Leucine by Y+Lat1 Or Y+Lat2 with Symporter of H
   arginine [cytosol] + H+ [extracellular] + leucine [extracellular] -> arginine [extracellular] + H+ [cytosol] + leucine [cytosol]
   Genes: (SLC7A6 and SLC3A2) or (SLC7A7 and SLC3A2)
   Evidence: PMID 11546643, 18195088

574. Transport by Y+Lat-2 into Extracellular Space
   arginine [extracellular] + N1-acetylspermidine [cytosol] -> arginine [cytosol] + N1-acetylspermidine [extracellular]
   Genes: SLC7A6 and SLC3A2
   Evidence: PMID 18660501

575. Transport of Methionine by Y+Lat1 Or Y+Lat2 with Symporter of H
   arginine [cytosol] + H+ [extracellular] + methionine [extracellular] -> arginine [extracellular] + H+ [cytosol] + methionine [cytosol]
   Genes: (SLC7A6 and SLC3A2) or (SLC7A7 and SLC3A2)
   Evidence: PMID 11546643, 18195088

576. MAR05073
   methionine [cytosol] -> methionine [extracellular]
   Genes: (SLC7A8 and SLC3A2) or SLC7A2 or SLC7A5 or SLC36A1 or SLC7A1 or SLC43A1 or SLC7A7 or SLC7A3 or SLC43A2
   Evidence: PMID 12930836, 16288981, 911815, 10049700, 10574970, 11389679, 11557028, 11564694, 12824232, 14574404 Closed in the default model.

577. MAR05324
   methionine [extracellular] + Na+ [extracellular] -> methionine [cytosol] + Na+ [cytosol]
   Genes: SLC6A15 or SLC38A1 or SLC38A2 or SLC38A4 or SLC6A19 or SLC22A5 or SLC6A14
   Evidence: PMID 12845534 Closed in the default model.

578. MAR05461
   glycine [cytosol] + methionine [extracellular] <-> glycine [extracellular] + methionine [cytosol]
   Genes: SLC7A5
   Evidence: PMID 14770309, 14770310

579. MAR05076
   glycine [extracellular] -> glycine [cytosol]
   Genes: (SLC7A8 and SLC3A2) or SLC7A2 or SLC7A5 or SLC36A1 or SLC7A10 or SLC7A1 or SLC43A1 or SLC7A7 or SLC6A18 or SLC7A3 or SLC43A2
   Evidence: PMID 12930836, 16288981, 911815, 10049700, 10574970, 11389679, 11557028, 11564694, 12824232, 14574404 Closed in the default model.

580. MAR05459
   glutamine [cytosol] + glycine [extracellular] <-> glutamine [extracellular] + glycine [cytosol]
   Genes: SLC7A5
   Evidence: PMID 14770309, 14770310

581. MAR05308
   glutamine [extracellular] + Na+ [extracellular] -> glutamine [cytosol] + Na+ [cytosol]
   Genes: SLC6A15 or SLC1A5 or SLC38A1 or SLC38A2 or SLC38A4 or SLC6A19 or SLC6A14
   Evidence: PMID 12845534, 10823827, 11452978, 15632147 Closed in the default model.

582. MAR05078
   glutamine [cytosol] -> glutamine [extracellular]
   Genes: (SLC7A8 and SLC3A2) or SLC7A2 or SLC7A5 or SLC36A1 or SLC7A1 or SLC43A1 or SLC7A7 or SLC7A3 or SLC43A2
   Evidence: PMID 12930836, 16288981, 911815, 10049700, 10574970, 11389679, 11557028, 11564694, 12824232, 14574404 Closed in the default model.

583. MAR05310
   glutamine [extracellular] + H+ [cytosol] + 2 Na+ [extracellular] -> glutamine [cytosol] + H+ [extracellular] + 2 Na+ [cytosol]
   Genes: SLC38A5 or SLC38A3 Closed in the default model.

584. MAR05487
   glutamine [cytosol] + serine [extracellular] <-> glutamine [extracellular] + serine [cytosol]
   Genes: SLC7A5 or SLC7A10 or SLC3A2
   Evidence: PMID 14770309, 14770310

585. MAR05488
   glutamine [cytosol] + methionine [extracellular] <-> glutamine [extracellular] + methionine [cytosol]
   Genes: SLC7A5
   Evidence: PMID 14770309, 14770310

586. MAR05489
   glutamine [cytosol] + tryptophan [extracellular] <-> glutamine [extracellular] + tryptophan [cytosol]
   Genes: SLC7A5
   Evidence: PMID 14770309, 14770310

587. MAR05490
   glutamine [cytosol] + phenylalanine [extracellular] <-> glutamine [extracellular] + phenylalanine [cytosol]
   Genes: SLC7A5
   Evidence: PMID 14770309, 14770310

588. MAR05491
   glutamine [cytosol] + tyrosine [extracellular] <-> glutamine [extracellular] + tyrosine [cytosol]
   Genes: SLC7A5
   Evidence: PMID 14770309, 14770310

589. MAR05492
   cysteine [cytosol] + glutamine [extracellular] <-> cysteine [extracellular] + glutamine [cytosol]
   Genes: (SLC7A10 and SLC3A2) or (SLC7A5 and SLC3A2)
   Evidence: PMID 14770309, 14770310

590. MAR05084
   cysteine [extracellular] -> cysteine [cytosol]
   Genes: (SLC7A8 and SLC3A2) or SLC7A2 or SLC7A5 or SLC36A1 or SLC7A10 or SLC7A1 or SLC43A1 or SLC7A7 or SLC7A3 or SLC43A2
   Evidence: PMID 12930836, 16288981, 911815, 10049700, 10574970, 11389679, 11557028, 11564694, 12824232, 14574404 Closed in the default model.

591. MAR05465
   cysteine [cytosol] + glycine [extracellular] <-> cysteine [extracellular] + glycine [cytosol]
   Genes: (SLC7A8 and SLC3A2) or SLC7A5
   Evidence: PMID 14770309, 14770310

592. MAR05504
   cysteine [cytosol] + serine [extracellular] <-> cysteine [extracellular] + serine [cytosol]
   Genes: SLC7A5
   Evidence: PMID 14770309, 14770310

593. MAR05515
   cysteine [cytosol] + methionine [extracellular] <-> cysteine [extracellular] + methionine [cytosol]
   Genes: SLC7A5
   Evidence: PMID 14770309, 14770310

594. MAR05525
   cysteine [cytosol] + tryptophan [extracellular] <-> cysteine [extracellular] + tryptophan [cytosol]
   Genes: SLC7A5
   Evidence: PMID 14770309, 14770310

595. MAR05542
   cysteine [cytosol] + tyrosine [extracellular] <-> cysteine [extracellular] + tyrosine [cytosol]
   Genes: SLC7A5
   Evidence: PMID 14770309, 14770310

596. MAR05550
   cysteine [extracellular] + leucine [cytosol] -> cysteine [cytosol] + leucine [extracellular]
   Genes: SLC7A9 and SLC3A1
   Evidence: PMID 14770309, 14770310 Closed in the default model.

597. MAR05534
   cysteine [cytosol] + phenylalanine [extracellular] -> cysteine [extracellular] + phenylalanine [cytosol]
   Genes: SLC7A5 or ABCA1
   Evidence: PMID 14770309, 14770310 Closed in the default model.

598. MAR05551
   cysteine [cytosol] + proline [extracellular] <-> cysteine [extracellular] + proline [cytosol]
   Genes: SLC7A5
   Evidence: PMID 14770309, 14770310

599. MAR05552
   asparagine [cytosol] + cysteine [extracellular] <-> asparagine [extracellular] + cysteine [cytosol]
   Genes: SLC7A5
   Evidence: PMID 14770309, 14770310

600. MAR05088
   asparagine [extracellular] -> asparagine [cytosol]
   Genes: (SLC7A8 and SLC3A2) or SLC7A2 or SLC7A5 or SLC36A1 or SLC7A1 or SLC43A1 or SLC7A7 or SLC7A3 or SLC43A2
   Evidence: PMID 12930836, 16288981, 911815, 10049700, 10574970, 11389679, 11557028, 11564694, 12824232, 14574404 Closed in the default model.

601. MAR05468
   asparagine [cytosol] + glycine [extracellular] <-> asparagine [extracellular] + glycine [cytosol]
   Genes: SLC7A5
   Evidence: PMID 14770309, 14770310

602. MAR05311
   asparagine [extracellular] + Na+ [extracellular] -> asparagine [cytosol] + Na+ [cytosol]
   Genes: SLC6A15 or SLC38A1 or SLC38A2 or SLC38A4 or SLC6A14
   Evidence: PMID 12845534, 10823827, 11452978, 15632147 Closed in the default model.

603. MAR05495
   asparagine [cytosol] + glutamine [extracellular] <-> asparagine [extracellular] + glutamine [cytosol]
   Genes: SLC7A5
   Evidence: PMID 14770309, 14770310

604. MAR05313
   asparagine [extracellular] + H+ [cytosol] + 2 Na+ [extracellular] -> asparagine [cytosol] + H+ [extracellular] + 2 Na+ [cytosol]
   Genes: SLC38A5 or SLC38A3 Closed in the default model.

605. MAR05507
   asparagine [cytosol] + serine [extracellular] <-> asparagine [extracellular] + serine [cytosol]
   Genes: SLC7A5
   Evidence: PMID 14770309, 14770310

606. MAR05518
   asparagine [cytosol] + methionine [extracellular] <-> asparagine [extracellular] + methionine [cytosol]
   Genes: SLC7A5
   Evidence: PMID 14770309, 14770310

607. MAR05545
   asparagine [cytosol] + tyrosine [extracellular] <-> asparagine [extracellular] + tyrosine [cytosol]
   Genes: SLC7A5
   Evidence: PMID 14770309, 14770310

608. MAR05558
   asparagine [cytosol] + leucine [extracellular] <-> asparagine [extracellular] + leucine [cytosol]
   Genes: SLC7A5
   Evidence: PMID 14770309, 14770310

609. MAR05563
   asparagine [cytosol] + proline [extracellular] <-> asparagine [extracellular] + proline [cytosol]
   Genes: SLC7A5
   Evidence: PMID 14770309, 14770310

610. MAR05568
   asparagine [cytosol] + valine [extracellular] <-> asparagine [extracellular] + valine [cytosol]
   Genes: SLC7A5
   Evidence: PMID 14770309, 14770310

611. MAR05569
   asparagine [cytosol] + threonine [extracellular] <-> asparagine [extracellular] + threonine [cytosol]
   Genes: SLC7A5
   Evidence: PMID 14770309, 14770310

612. MAR05570
   asparagine [cytosol] + homoserine [extracellular] <-> asparagine [extracellular] + homoserine [cytosol]
   Genes: SLC7A5
   Evidence: PMID 14770309, 14770310

613. MAR05571
   asparagine [cytosol] + isoleucine [extracellular] <-> asparagine [extracellular] + isoleucine [cytosol]
   Genes: SLC7A5
   Evidence: PMID 14770309, 14770310

614. MAR05752
   asparagine [extracellular] + glycine [cytosol] + Na+ [extracellular] -> asparagine [cytosol] + glycine [extracellular] + Na+ [cytosol]
   Genes: SLC7A6
   Evidence: PMID 14770309, 14770310

615. MAR05528
   asparagine [cytosol] + tryptophan [extracellular] -> asparagine [extracellular] + tryptophan [cytosol]
   Genes: SLC7A5 or ABCA1
   Evidence: PMID 14770309, 14770310 Closed in the default model.

616. MAR05754
   asparagine [extracellular] + glutamine [cytosol] + Na+ [extracellular] -> asparagine [cytosol] + glutamine [extracellular] + Na+ [cytosol]
   Genes: SLC7A6 or SLC1A5
   Evidence: PMID 14770309, 14770310

617. MAR05537
   asparagine [cytosol] + phenylalanine [extracellular] -> asparagine [extracellular] + phenylalanine [cytosol]
   Genes: SLC7A5 or ABCA1
   Evidence: PMID 14770309, 14770310 Closed in the default model.

618. MAR05755
   asparagine [extracellular] + Na+ [extracellular] + serine [cytosol] -> asparagine [cytosol] + Na+ [cytosol] + serine [extracellular]
   Genes: SLC7A6 or SLC1A5
   Evidence: PMID 14770309, 14770310

619. MAR05597
   asparagine [cytosol] + glycine [extracellular] + Na+ [extracellular] -> asparagine [extracellular] + glycine [cytosol] + Na+ [cytosol]
   Genes: SLC7A6 or SLC7A5
   Evidence: PMID 14770309, 14770310

620. MAR05756
   asparagine [extracellular] + methionine [cytosol] + Na+ [extracellular] -> asparagine [cytosol] + methionine [extracellular] + Na+ [cytosol]
   Genes: SLC7A6
   Evidence: PMID 14770309, 14770310

621. MAR05627
   asparagine [cytosol] + glutamine [extracellular] + Na+ [extracellular] -> asparagine [extracellular] + glutamine [cytosol] + Na+ [cytosol]
   Genes: SLC7A6 or SLC1A5
   Evidence: PMID 14770309, 14770310

622. MAR05757
   asparagine [extracellular] + Na+ [extracellular] + tryptophan [cytosol] -> asparagine [cytosol] + Na+ [cytosol] + tryptophan [extracellular]
   Genes: SLC7A6
   Evidence: PMID 14770309, 14770310

623. MAR05642
   asparagine [cytosol] + Na+ [extracellular] + serine [extracellular] -> asparagine [extracellular] + Na+ [cytosol] + serine [cytosol]
   Genes: SLC7A6 or SLC1A5
   Evidence: PMID 14770309, 14770310

624. MAR05758
   asparagine [extracellular] + Na+ [extracellular] + phenylalanine [cytosol] -> asparagine [cytosol] + Na+ [cytosol] + phenylalanine [extracellular]
   Genes: SLC7A6
   Evidence: PMID 14770309, 14770310

625. MAR05657
   asparagine [cytosol] + methionine [extracellular] + Na+ [extracellular] -> asparagine [extracellular] + methionine [cytosol] + Na+ [cytosol]
   Genes: SLC7A6 or SLC7A5
   Evidence: PMID 14770309, 14770310

626. MAR05759
   asparagine [extracellular] + Na+ [extracellular] + tyrosine [cytosol] -> asparagine [cytosol] + Na+ [cytosol] + tyrosine [extracellular]
   Genes: SLC7A6
   Evidence: PMID 14770309, 14770310

627. MAR05672
   asparagine [cytosol] + Na+ [extracellular] + tryptophan [extracellular] -> asparagine [extracellular] + Na+ [cytosol] + tryptophan [cytosol]
   Genes: SLC7A6 or SLC7A5
   Evidence: PMID 14770309, 14770310

628. MAR05760
   asparagine [extracellular] + cysteine [cytosol] + Na+ [extracellular] -> asparagine [cytosol] + cysteine [extracellular] + Na+ [cytosol]
   Genes: SLC7A6 or SLC1A5
   Evidence: PMID 14770309, 14770310

629. MAR05687
   asparagine [cytosol] + Na+ [extracellular] + phenylalanine [extracellular] -> asparagine [extracellular] + Na+ [cytosol] + phenylalanine [cytosol]
   Genes: SLC7A6
   Evidence: PMID 14770309, 14770310

630. MAR05761
   asparagine [extracellular] + leucine [cytosol] + Na+ [extracellular] -> asparagine [cytosol] + leucine [extracellular] + Na+ [cytosol]
   Genes: SLC7A6
   Evidence: PMID 14770309, 14770310

631. MAR05702
   asparagine [cytosol] + Na+ [extracellular] + tyrosine [extracellular] -> asparagine [extracellular] + Na+ [cytosol] + tyrosine [cytosol]
   Genes: SLC7A6
   Evidence: PMID 14770309, 14770310

632. MAR05762
   asparagine [extracellular] + Na+ [extracellular] + proline [cytosol] -> asparagine [cytosol] + Na+ [cytosol] + proline [extracellular]
   Genes: SLC7A6
   Evidence: PMID 14770309, 14770310

633. MAR05717
   asparagine [cytosol] + cysteine [extracellular] + Na+ [extracellular] -> asparagine [extracellular] + cysteine [cytosol] + Na+ [cytosol]
   Genes: SLC7A6 or SLC1A5 or SLC1A4
   Evidence: PMID 14770309, 14770310

634. MAR05763
   asparagine [extracellular] + Na+ [extracellular] + valine [cytosol] -> asparagine [cytosol] + Na+ [cytosol] + valine [extracellular]
   Genes: SLC7A6
   Evidence: PMID 14770309, 14770310

635. MAR05732
   asparagine [cytosol] + leucine [extracellular] + Na+ [extracellular] -> asparagine [extracellular] + leucine [cytosol] + Na+ [cytosol]
   Genes: SLC7A6
   Evidence: PMID 14770309, 14770310

636. MAR05764
   asparagine [extracellular] + Na+ [extracellular] + threonine [cytosol] -> asparagine [cytosol] + Na+ [cytosol] + threonine [extracellular]
   Genes: SLC7A6 or SLC1A5
   Evidence: PMID 14770309, 14770310

637. MAR05747
   asparagine [cytosol] + Na+ [extracellular] + proline [extracellular] -> asparagine [extracellular] + Na+ [cytosol] + proline [cytosol]
   Genes: SLC7A6
   Evidence: PMID 14770309, 14770310

638. MAR05765
   asparagine [extracellular] + homoserine [cytosol] + Na+ [extracellular] -> asparagine [cytosol] + homoserine [extracellular] + Na+ [cytosol]
   Genes: SLC7A6
   Evidence: PMID 14770309, 14770310

639. MAR05778
   asparagine [cytosol] + Na+ [extracellular] + valine [extracellular] -> asparagine [extracellular] + Na+ [cytosol] + valine [cytosol]
   Genes: SLC7A6
   Evidence: PMID 14770309, 14770310

640. MAR05766
   asparagine [extracellular] + isoleucine [cytosol] + Na+ [extracellular] -> asparagine [cytosol] + isoleucine [extracellular] + Na+ [cytosol]
   Genes: SLC7A6
   Evidence: PMID 14770309, 14770310

641. MAR05793
   asparagine [cytosol] + Na+ [extracellular] + threonine [extracellular] -> asparagine [extracellular] + Na+ [cytosol] + threonine [cytosol]
   Genes: SLC7A6 or SLC1A5
   Evidence: PMID 14770309, 14770310

642. MAR05882
   asparagine [extracellular] + lysine [cytosol] + Na+ [extracellular] -> asparagine [cytosol] + lysine [extracellular] + Na+ [cytosol]
   Genes: SLC7A6
   Evidence: PMID 14770309, 14770310

643. MAR05808
   asparagine [cytosol] + homoserine [extracellular] + Na+ [extracellular] -> asparagine [extracellular] + homoserine [cytosol] + Na+ [cytosol]
   Genes: SLC7A6
   Evidence: PMID 14770309, 14770310

644. MAR05884
   asparagine [extracellular] + Na+ [extracellular] + ornithine [cytosol] -> asparagine [cytosol] + Na+ [cytosol] + ornithine [extracellular]
   Genes: SLC7A6
   Evidence: PMID 14770309, 14770310

645. MAR05823
   asparagine [cytosol] + isoleucine [extracellular] + Na+ [extracellular] -> asparagine [extracellular] + isoleucine [cytosol] + Na+ [cytosol]
   Genes: SLC7A6
   Evidence: PMID 14770309, 14770310

646. MAR05885
   asparagine [extracellular] + histidine [cytosol] + Na+ [extracellular] -> asparagine [cytosol] + histidine [extracellular] + Na+ [cytosol]
   Genes: SLC7A6
   Evidence: PMID 14770309, 14770310

647. MAR05918
   asparagine [cytosol] + lysine [extracellular] -> asparagine [extracellular] + lysine [cytosol]
   Genes: SLC7A9 and SLC7A6 and SLC3A1
   Evidence: PMID 14770309, 14770310

648. MAR05886
   asparagine [extracellular] + citrulline [cytosol] + Na+ [extracellular] -> asparagine [cytosol] + citrulline [extracellular] + Na+ [cytosol]
   Genes: SLC7A6
   Evidence: PMID 14770309, 14770310

649. MAR05950
   asparagine [cytosol] + ornithine [extracellular] -> asparagine [extracellular] + ornithine [cytosol]
   Genes: SLC7A9 and SLC7A6 and SLC3A1
   Evidence: PMID 14770309, 14770310

650. MAR06382
   asparagine [extracellular] + H+ [cytosol] + Na+ [extracellular] -> asparagine [cytosol] + H+ [extracellular] + Na+ [cytosol]
   Genes: SLC38A5 or SLC38A1 or SLC38A2 or SLC38A4 or SLC6A14
   Evidence: PMID 12845534 Closed in the default model.

651. MAR05966
   asparagine [cytosol] + histidine [extracellular] -> asparagine [extracellular] + histidine [cytosol]
   Genes: SLC7A9 and SLC7A6 and SLC3A1
   Evidence: PMID 14770309, 14770310

652. Transport of L-Asparagine by Atb0 Transporter
   asparagine [extracellular] + chloride [extracellular] + 2 Na+ [extracellular] -> asparagine [cytosol] + chloride [cytosol] + 2 Na+ [cytosol]
   Genes: SLC6A14
   Evidence: PMID 18195088 Closed in the default model.

653. MAR05982
   asparagine [cytosol] + citrulline [extracellular] -> asparagine [extracellular] + citrulline [cytosol]
   Genes: SLC7A9 and SLC7A6 and SLC3A1
   Evidence: PMID 14770309, 14770310

654. Asparagine Transport by B0At3
   asparagine [extracellular] + chloride [extracellular] + Na+ [extracellular] -> asparagine [cytosol] + chloride [cytosol] + Na+ [cytosol]
   Genes: CLTRN and SLC6A18 Closed in the default model.

655. MAR05096
   asparagine [cytosol] -> asparagine [mitochondria]
   Evidence: PMID 11452978 Closed in the default model.

656. MAR04849
   citrulline [cytosol] -> citrulline [extracellular]
   Genes: SLC7A2
   Evidence: PMID 14770310, 11004451, 15465786, 16082501, 17466261, 7718542, 10049700, 10072483, 10391915, 10574970, 11311135, 11389679, 11557028, 11564694, 11742812, 11827462, 12117417, 12824232, 14574404, 7690540, 9751058, 9759917, 12883891, 16288981, 1904693, 4424190, 6432599, 9868191 Closed in the default model.

657. MAR04995
   citrulline [extracellular] + H+ [extracellular] + ornithine [cytosol] -> citrulline [cytosol] + H+ [cytosol] + ornithine [extracellular]
   Evidence: PMID 14770309, 14770310 Closed in the default model.

658. MAR05581
   citrulline [cytosol] + lysine [extracellular] <-> citrulline [extracellular] + lysine [cytosol]
   Genes: SLC7A6 or SLC7A5
   Evidence: PMID 14770309, 14770310

659. MAR05586
   citrulline [cytosol] + histidine [extracellular] <-> citrulline [extracellular] + histidine [cytosol]
   Genes: SLC7A6 or SLC7A5
   Evidence: PMID 14770309, 14770310

660. MAR05971
   citrulline [extracellular] + glycine [cytosol] -> citrulline [cytosol] + glycine [extracellular]
   Genes: SLC7A9 and SLC7A6 and SLC3A1
   Evidence: PMID 14770309, 14770310

661. MAR05831
   citrulline [cytosol] + glycine [extracellular] + Na+ [extracellular] -> citrulline [extracellular] + glycine [cytosol] + Na+ [cytosol]
   Genes: SLC7A6
   Evidence: PMID 14770309, 14770310

662. MAR05973
   citrulline [extracellular] + glutamine [cytosol] -> citrulline [cytosol] + glutamine [extracellular]
   Genes: SLC7A9 and SLC7A6 and SLC3A1
   Evidence: PMID 14770309, 14770310

663. MAR05841
   citrulline [cytosol] + glutamine [extracellular] + Na+ [extracellular] -> citrulline [extracellular] + glutamine [cytosol] + Na+ [cytosol]
   Genes: SLC7A6
   Evidence: PMID 14770309, 14770310

664. MAR05974
   citrulline [extracellular] + serine [cytosol] -> citrulline [cytosol] + serine [extracellular]
   Genes: SLC7A9 and SLC7A6 and SLC3A1
   Evidence: PMID 14770309, 14770310

665. MAR05846
   citrulline [cytosol] + Na+ [extracellular] + serine [extracellular] -> citrulline [extracellular] + Na+ [cytosol] + serine [cytosol]
   Genes: SLC7A6
   Evidence: PMID 14770309, 14770310

666. MAR05975
   citrulline [extracellular] + methionine [cytosol] -> citrulline [cytosol] + methionine [extracellular]
   Genes: SLC7A9 and SLC7A6 and SLC3A1
   Evidence: PMID 14770309, 14770310

667. MAR05851
   citrulline [cytosol] + methionine [extracellular] + Na+ [extracellular] -> citrulline [extracellular] + methionine [cytosol] + Na+ [cytosol]
   Genes: SLC7A6
   Evidence: PMID 14770309, 14770310